One subsystem of AGORA2 Streptococcus mutans TCI 75, a genome-scale metabolic model of Streptococcus mutans TCI 75, version 2.01: 11 reactions and 13 genes.

- Citrate <-> cis-Aconitate + H2O in the cytosol. aconitase (half-reaction A, Citrate hydro-lyase) (EC 4.2.1.3), encoded by (WP_002276543.1 or K5A_RS0103025) and unknown gene. MetaNetX MNXR443.
- cis-Aconitate + H2O <-> Isocitrate in the cytosol. aconitase (half-reaction B, Isocitrate hydro-lyase) (EC 4.2.1.3), encoded by unknown gene and (WP_002276543.1 or K5A_RS0103025). MetaNetX MNXR30609.
- Isocitrate + NAD+ <-> 2-Oxoglutarate + CO2 + NADH in the cytosol. isocitrate dehydrogenase NAD (EC 1.1.1.41), no gene assigned. MetaNetX MNXR31728.
- Isocitrate + NADP+ <-> 2-Oxoglutarate + CO2 + NADPH in the cytosol. isocitrate dehydrogenase (NADP) (EC 1.1.1.42), no gene assigned.
- Citrate -> Acetate + Oxaloacetate in the cytosol. Citrate Lyase (EC 4.1.3.6), encoded by K5A_RS0104585 or K5A_RS0104590 or K5A_RS0104580. Rhea 10763; KEGG R00362; MetaNetX MNXR96731.
- ITP(3-) + Oxaloacetate -> CO2 + IDP(3-) + Phosphoenolpyruvate in the cytosol. ITP oxaloacetate carboxy lyase adding ITP phosphoenolpyruvate forming, irreversible, encoded by WP_002264265.1 or K5A_RS0104855.
- Citrate + CoA + H+ <-> Acetyl-CoA + H2O + Oxaloacetate in the cytosol. Oxaloacetate synthase, reversible (EC 2.3.3.1, 2.3.3.3, 4.1.3.7), encoded by K5A_RS0103030 or (K5A_RS0106170 or I6L88_RS02730 [WP_002264341.1]). MetaNetX MNXR1298.
- ATP + Oxaloacetate -> ADP + CO2 + Phosphoenolpyruvate in the cytosol. phosphoenolpyruvate carboxykinase (EC 4.1.1.49), encoded by K5A_RS0106190.
- 2-Demethylmenaquinol 8 + Fumarate -> 2-Demethylmenaquinone 8 + Succinate in the cytosol. fumarate reductase (EC 1.3.99.1), no gene assigned. MetaNetX MNXR69006.
- Fumarate + Ubiquinol-8 -> Ubiquinone-8 + Succinate in the cytosol. fumarate reductase (EC 1.3.99.1), no gene assigned.
- L-malate + NAD+ -> CO2 + NADH + Pyruvate in the cytosol. malic enzyme (NAD) (EC 1.1.1.38), encoded by K5A_RS0100565 or WP_019319571.1. MetaNetX MNXR3470.

Subsystem: Citric acid cycle